Path2Models BMID000000142576: Carbon fixation pathways in prokaryotes
Organism: Mycoplasma gallisepticum CA06_2006.052-5-2P
7 reactions and 8 genes.
The model assigns no subsystems; reactions are grouped by the KEGG pathway of their KEGG reaction, so a group may be only a fragment of its pathway. Arrows are two-way because the pipeline did not curate directions.

1. acetyl-CoA:phosphate acetyltransferase (MNXR4502_i), EC 2.3.1.8
   CoA + acetyl phosphate(2-) <-> acetyl-CoA(4-) + phosphate  (intracellular)
   Genes: HFMG06CAA_4916
   KEGG R00230

2. pyruvate:ferredoxin 2-oxidoreductase (CoA-acetylating) (MNXR56605_i), EC 1.2.7.-, 1.2.7.1
   H(+) + CO(2) + reduced ferredoxin + acetyl-CoA(4-) <-> CoA + oxidized ferredoxin + pyruvate  (intracellular)
   Genes: HFMG06CAA_3727 or HFMG06CAA_3731 or HFMG06CAA_3737 or HFMG06CAA_3743
   KEGG R01196

3. 2-oxoglutarate:ferredoxin oxidoreductase (decarboxylating) (MNXR3972_i), EC 1.2.7.3
   2 H(+) + CO(2) + 2 reduced ferredoxin + succinyl-CoA(5-) <-> CoA + 2 oxidized ferredoxin + 2-oxoglutarate  (intracellular)
   Genes: HFMG06CAA_3727
   KEGG R01197

4. ATP:pyruvate,water phosphotransferase (MNXR4414_i), EC 2.7.9.2
   H2O + pyruvate + ATP <-> 2 H(+) + AMP + phosphoenolpyruvate + phosphate  (intracellular)
   Genes: HFMG06CAA_3711
   KEGG R00199

5. ATP:acetate phosphotransferase (MNXR390_i), EC 2.7.2.1, 2.7.2.15
   acetyl phosphate(2-) + ADP <-> acetate + ATP  (intracellular)
   Genes: HFMG06CAA_3755
   KEGG R00315

6. 5,10-methylenetetrahydrofolate:NADP+ oxidoreductase (MNXR3642_i), EC 1.5.1.5
   (6R)-5,10-methylenetetrahydrofolate + NADP(+) <-> (6R)-5,10-methenyltetrahydrofolate + NADPH  (intracellular)
   Genes: HFMG06CAA_5583
   KEGG R01220

7. 5,10-Methenyltetrahydrofolate 5-hydrolase (decyclizing) (MNXR3641_i), EC 3.5.4.9, 6.3.4.3
   H2O + (6R)-5,10-methenyltetrahydrofolate <-> H(+) + 10-formyltetrahydrofolate(2-)  (intracellular)
   Genes: HFMG06CAA_5583
   KEGG R01655

Genes: HFMG06CAA_4916, HFMG06CAA_3755, HFMG06CAA_5583, HFMG06CAA_3727, HFMG06CAA_3731, HFMG06CAA_3737, HFMG06CAA_3743, HFMG06CAA_3711